Carbon fixation in photosynthetic organisms in Bifidobacterium breve
Subsystem of Bifidobacterium_breve (ChildrenGutMicrobialGEMs), a genome-scale metabolic model of Bifidobacterium breve. It holds 3 reactions.

- Glyceraldehyde3-phosphate + D-fructose-6-phosphate ⇌ D-Xylulose5-phosphate + D-Erythrose4-phosphate in the cyrosol. D-Fructose 6-phosphate:D-glyceraldehyde-3-phosphate glycolaldehyde (EC 2.2.1.1), no gene assigned.
- Sedoheptulose 1,7-bisphosphate ⇌ Glycerone-phosphate + D-Erythrose4-phosphate in the cyrosol. Sedoheptulose 1,7-bisphosphate D-glyceraldehyde-3-phosphate-lyase (EC 4.1.2.-), no gene assigned.
- H+ + Phosphate + D-fructose-6-phosphate → Acetylphosphate + H2O + D-Erythrose4-phosphate in the cyrosol. D-Fructose-6-phosphate D-erythrose-4-phosphate-lyase (EC 4.1.2.22), no gene assigned.